Protein export - Burkholderia cenocepacia DDS 22E-1
KEGG pathway bcen03060
Organism: Burkholderia cenocepacia DDS 22E-1 (Prokaryotes > Bacteria > Betaproteobacteria > Burkholderia)
Projected from a reference pathway through KEGG orthologs, so not all of it need apply to this organism.
Class: Genetic Information Processing > Folding, sorting and degradation

Genes:
* secY (DM39_184): preprotein translocase, SecY subunit [K03076]
* secE (DM39_150): preprotein translocase, SecE subunit [K03073]
* secG (DM39_2351): preprotein translocase, SecG subunit [K03075]
* secD (DM39_528): export membrane protein SecD [K03072]
* secF (DM39_527): export membrane protein SecF [K03074]
* yajC (DM39_529): preprotein translocase, YajC subunit [K03210]
* yidC (DM39_3269): membrane protein insertase, YidC/Oxa1 family [K03217]
* secA (DM39_382): preprotein translocase, SecA subunit [K03070; EC 7.4.2.8]
* secB (DM39_2945): protein-export chaperone SecB [K03071]
* ffh (DM39_404): signal recognition particle protein [K03106; EC 3.6.5.4]
* ftsY (DM39_2902): signal recognition particle-docking protein FtsY [K03110]
* tatA (DM39_253): twin arginine-targeting translocase, TatA/E family protein [K03116]
* tatB (DM39_254): twin arginine-targeting protein translocase TatB [K03117]
* tatC (DM39_255): twin arginine-targeting protein translocase TatC [K03118]
* lepB (DM39_971): signal peptidase I [K03100; EC 3.4.21.89]
* lspA (DM39_2599): signal peptidase II [K03101; EC 3.4.23.36]
